A KEGG organism pathway
Organism: Rhodococcus sp. p52 (Prokaryotes > Bacteria > Actinomycetota > Rhodococcus)
Projected from a reference pathway through KEGG orthologs, so not all of it need apply to this organism.
Only part of this genome's gene assignments is listed here.

## Reaction sequence 1
1) Nitrate => Nitrite. Nitrite + Acceptor + H2O <=> Nitrate + Reduced acceptor (R00798, EC 1.7.99.-). Catalysed by nitrate reductase / nitrite oxidoreductase, alpha subunit: IM25_15420; nitrate reductase / nitrite oxidoreductase, beta subunit: IM25_15425; nitrate reductase gamma subunit: IM25_15435. Alternatively: Nitrate + Hydroquinone <=> Nitrite + Quinone + H2O (R09497, EC 1.7.5.1). Catalysed by nitrate reductase / nitrite oxidoreductase, alpha subunit: IM25_15420; nitrate reductase / nitrite oxidoreductase, beta subunit: IM25_15425; nitrate reductase gamma subunit: IM25_15435.
2) Nitrite => Ammonia. Ammonia + 3 NAD+ + 2 H2O <=> Nitrite + 3 NADH + 3 H+ (R00787, EC 1.7.1.15). Catalysed by nitrite reductase (NADH) large subunit: IM25_21730; nitrite reductase (NADH) small subunit: IM25_21725.

This pathway is Nitrogen cycle - Rhodococcus sp. p52.
KEGG pathway rhq01310
Class: Pathway map

This map is essentially the same as map00910 Nitrogen metabolism, but an emphasis here is how chemical compounds are transformed as a biogeochemical cycle and how different microorganisms are involved in specific transformation processes represented by KEGG module M numbers. They include: nitrogen fixation of converting atmospheric nitrogen to ammonia by diazotrophs, such as Rhizobium and Klebsiella, nitrification or oxidation of ammonia to nitrite and nitrate by denitrifying bacteria, such as Nitrosospira, denitrification or reduction of nitrate ultimately to molecular nitrogen by denitrifying bacteria, such as Pseudomonas, dissimilatory nitrate reduction from nitrate to ammonia by many bacteria including Enterobacteria, and annamox or anaerobic ammonium oxidation for conversion of nitrite and ammonium ion directly to molecular nitrogen by certain Planctomycetota. In the nitrogen cycle, eukaryotes are involved only in the energy-consuming assimilatory nitrate reduction. More details of organism groups responsible for each transformation step can be viewed from Taxonomy mapping.

## Modules complete in this genome
Dissimilatory nitrate reduction, nitrate => ammonia (M00530)
